A KEGG organism pathway
Organism: Listeria monocytogenes SLCC2378 (serotype 4e) (Prokaryotes > Bacteria > Bacilli > Listeria)
Derived from the reference map by orthology, which does not show that the pathway is active here.

[Reactions]
Acetyl-CoA => Acetoacetyl-CoA. 2 Acetyl-CoA <=> CoA + Acetoacetyl-CoA (R00238, EC 2.3.1.9). Catalysed by acetyl-CoA C-acetyltransferase: LMOSLCC2378_1430.
Hydrogen peroxide => Oxygen. 2 Hydrogen peroxide <=> Oxygen + 2 H2O (R00009, EC 1.11.1.6). Catalysed by catalase: kat (LMOSLCC2378_2803).
Glycine => L-Serine. 5,10-Methylenetetrahydrofolate + Glycine + H2O <=> Tetrahydrofolate + L-Serine (R00945, EC 2.1.2.1). Catalysed by glycine hydroxymethyltransferase: glyA (LMOSLCC2378_2543).
Glycine => Ammonia. Glycine + Tetrahydrofolate + NAD+ <=> 5,10-Methylenetetrahydrofolate + Ammonia + CO2 + NADH + H+ (R01221, EC 1.4.1.27). Catalysed by glycine cleavage system P protein (glycine dehydrogenase) subunit 1: gcvP1 (LMOSLCC2378_1362); glycine cleavage system P protein (glycine dehydrogenase) subunit 2: gcvP2 (LMOSLCC2378_1363); dihydrolipoyl dehydrogenase: pdhD (LMOSLCC2378_1073), LMOSLCC2378_1384; glycine cleavage system T protein (aminomethyltransferase): gcvT (LMOSLCC2378_1361); glycine cleavage system H protein: gcvH (LMOSLCC2378_2427).
Acetyl-CoA + Oxaloacetate <=> Citrate. Citrate + CoA <=> Acetyl-CoA + H2O + Oxaloacetate (R00351, EC 2.3.3.1, 2.3.3.5). Catalysed by citrate synthase: citZ (LMOSLCC2378_1585).
Citrate <=> cis-Aconitate. Citrate <=> cis-Aconitate + H2O (R01325, EC 4.2.1.3). Catalysed by aconitate hydratase: acnA (LMOSLCC2378_1659).
cis-Aconitate <=> Isocitrate. Isocitrate <=> cis-Aconitate + H2O (R01900, EC 4.2.1.3). Catalysed by aconitate hydratase: acnA.
Formate <=> CO2. Formate + NAD+ <=> H+ + CO2 + NADH (R00519, EC 1.17.1.9). Catalysed by formate dehydrogenase major subunit: fdhF (LMOSLCC2378_2588).
L-Glutamate => L-Glutamine. ATP + L-Glutamate + Ammonia <=> ADP + Orthophosphate + L-Glutamine (R00253, EC 6.3.1.2). Catalysed by glutamine synthetase: glnA (LMOSLCC2378_1313).
D-Glycerate => 2-Phospho-D-glycerate. D-Glycerate + ATP <=> 2-Phospho-D-glycerate + ADP (R08572, EC 2.7.1.165). Catalysed by glycerate 2-kinase: garK-1 (LMOSLCC2378_2751), garK-2 (LMOSLCC2378_2850).
Acetate => Acetyl-CoA. ATP + Acetate + CoA <=> AMP + Diphosphate + Acetyl-CoA (R00235, EC 6.2.1.1). Catalysed by acetyl-CoA synthetase: acsA (LMOSLCC2378_2729).

This pathway is Glyoxylate and dicarboxylate metabolism - Listeria monocytogenes SLCC2378 (serotype 4e).
KEGG pathway lmoo00630
Class: Metabolism > Carbohydrate metabolism

[Modules complete in this genome]
Glycine cleavage system (M00621)
